SRR9220085.asm1 (Gibbons-Lab/2021_microbiome_course_data): Murein Biosynthesis
Organism: an organism or community that the file does not name
6 reactions and 4 genes.
The model file names no subsystems; reactions are grouped by the subsystem or pathway that their identifiers have in BiGG, VMH, KEGG or MetaCyc, so a group may be only a fragment of its pathway.

1. N-Acetylneuraminate pyruvate-lyase (ACNPLYS), EC 2.5.1.56
   N-Acetyl-D-mannosamine + H2O + Phosphoenolpyruvate <-> N-Acetylneuraminate + Phosphate  (cytosol)

2. Murein D,D-carboxypeptidase (murein5p3p) (periplasm) (MDDCP5pp), EC 3.4.16.4
   H2O + Two linked disacharide pentapeptide and tripeptide murein units (uncrosslinked, middle of chain) -> D-Alanine + Two linked disacharide tetrapeptide and tripeptide murein units (uncrosslinked, middle of chain)  (periplasm)

3. Murein polymerizing transglycosylase (MPTG)
   2 Undecaprenyl-diphospho-N-acetylmuramoyl-(N-acetylglucosamine)-L-ala-D-glu-meso-2,6-diaminopimeloyl-D-ala-D-ala [cytosol] -> 2 H+ [cytosol] + Two linked disacharide pentapeptide murein units (uncrosslinked, middle of chain) [periplasm] + 2 Undecaprenyl diphosphate [cytosol]
   Genes: k141_20_128 or k141_21_49 or k141_23_296 or k141_23_429 or (k141_20_128 and k141_21_49) or (k141_20_128 and k141_23_296)

4. Murein crosslinking transpeptidase 1A:(A2pm->D-ala) (periplasm) (MCTP1App)
   Two linked disacharide pentapeptide murein units (uncrosslinked, middle of chain) -> D-Alanine + Two disacharide linked murein units, pentapeptide crosslinked tetrapeptide (A2pm->D-ala) (middle of chain)  (periplasm)
   Genes: k141_21_49 or k141_23_296 or k141_23_429

5. Murein L,D-carboxypeptidase (murein5px4p) (periplasm) (MLDCP1App), EC 3.4.17.13
   H2O + Two disacharide linked murein units, pentapeptide crosslinked tetrapeptide (A2pm->D-ala) (middle of chain) -> D-Alanyl-D-alanine + Two disacharide linked murein units, tripeptide crosslinked tetrapeptide (A2pm->D-ala) (middle of chain)  (periplasm)

6. Murein crosslinking transpeptidase 1B:(A2pm->A2pm) (periplasm) (MCTP1Bpp)
   Two linked disacharide pentapeptide murein units (uncrosslinked, middle of chain) -> D-Alanyl-D-alanine + Two disacharide linked murein units, pentapeptide corsslinked tripeptide (A2pm->A2pm) (middle of chain)  (periplasm)
   Genes: k141_21_49 or k141_23_296 or k141_23_429